Reactions with no subsystem in Helicobacter pylori Hp H 27
Subsystem of AGORA2 Helicobacter pylori Hp H 27, a genome-scale metabolic model of Helicobacter pylori Hp H 27, version 2.01. It holds 1 reaction.

reaction | equation | compartment | EC | gene rule | PMID
bio1 | 0.0030965 10-Formyltetrahydrofolate + 0.0030965 2-Demethylmenaquinone 8 + 0.0030965 5-Methyltetrahydrofolate + 0.0030965 acyl carrier protein + 0.025011 Peptidoglycan polymer (n subunits) + 0.0030965 Adenosylcobalamin + 0.42793 L-alanine + 0.0030965 S-Adenosyl-L-methionine + 0.2467 L-arginine + 0.20083 L-asparagine + 0.20083 L-aspartate + 40.1102 ATP + 0.0030965 calcium(2+) + 0.0030965 Chloride + 0.010648 cardiolipin (tetraoctadecanoyl, n-C18:0) + 0.010648 cardiolipin (14-methyl-hexadecanoyl, anteiso-C17) + 0.010648 cardiolipin (15-methyl-hexadecanoyl, iso-C17) + 0.0030965 Coenzyme A + 0.0030965 Co2+ + 0.025011 core oligosaccharide lipid A + 0.084104 CTP + 0.0030965 Cu2+ + 0.076147 L-cysteine + 0.019547 dATP + 0.012497 dCTP + 0.012497 dGTP + DNA replication + 0.02504 dTDP-L-rhamnose + 0.019547 dTTP + 0.0030965 Flavin adenine dinucleotide oxidized + 0.0030965 Fe2+ + 0.0030965 Fe3+ + 0.21909 L-glutamine + 0.21909 L-glutamate + 0.50987 Glycine + 0.0030965 Reduced glutathione + 0.13541 GTP + 35.5403 Water + 0.079264 L-histidine + 0.2418 L-isoleucine + 0.0030965 potassium + 0.02504 KDO(2)-lipid IV(A) with laurate + 0.37539 L-leucine + 0.28544 L-lysine + 0.1278 L-methionine + 0.0030965 magnesium + 0.0030965 Mn2+ + 0.0030965 Menaquinone 8 + 0.0030965 Nicotinamide adenine dinucleotide + 0.0030965 Nicotinamide adenine dinucleotide phosphate + 0.010648 phosphatidylethanolamine (dioctadecanoyl, n-C18:0) + 0.010648 Phosphatidylethanolamine (14-methyl-hexadecanoyl, anteiso-C17) + 0.010648 Phosphatidylethanolamine (15-methyl-hexadecanoyl, iso-C17) + 0.010648 Phosphatidylglycerol (dioctadecanoyl, n-C18:0) + 0.010648 Phosphatidylglycerol (14-methyl-hexadecanoyl, anteiso-C17) + 0.010648 Phosphatidylglycerol (15-methyl-hexadecanoyl, iso-C17) + 0.15452 L-phenylalanine + 0.0030965 Protoheme + 0.18435 L-proline + Protein biosynthesis + 0.0030965 Putrescine + 0.0030965 Pyridoxal 5-phosphate + 0.0030965 Ubiquinone-8 + 0.0030965 Riboflavin + RNA transcription + 0.17946 L-serine + 0.0030965 Siroheme + 0.0030965 sulfate + 0.0030965 Spermidine + 0.0030965 5,6,7,8-Tetrahydrofolate + 0.0030965 Thiamine diphosphate + 0.21107 L-threonine + 0.047202 L-tryptophan + 0.12068 L-tyrosine + 0.025011 Undecaprenyl diphosphate + 0.090832 UTP + 0.35223 L-valine + 0.0030965 Zinc → 0.025011 Peptidoglycan polymer (n-1 subunits) + 40 ADP + 0.0030965 apoprotein + Produced biomass + 0.0030965 Cobinamide + 0.0030965 5,6-Dimethylbenzimidazole + 40 proton + 39.9969 hydrogenphosphate + 0.48461 Diphosphate | cytoplasm | - | - | -